UDP-N-acetylmuramoyl-pentapeptide biosynthesis I (meso-diaminopimelate containing) in Lactobacillus johnsonii ATCC 33200
Subsystem of Generated by homology with MetaCyc database (JunGeng/Microbiota-D3), a genome-scale metabolic model of Lactobacillus johnsonii ATCC 33200. It holds 6 reactions and 6 genes.

- L-glutamate <=> D-glutamate in the system. glutamate racemase (EC 5.1.1.3), encoded by WP_004895666.1.
- ATP + UDP-N-acetyl-alpha-D-muramoyl-L-alanine + D-glutamate => ADP + H+ + phosphate + UDP-N-acetyl-alpha-D-muramoyl-L-alanyl-D-glutamate in the system. UDP-N-acetylmuramoylalanine--D-glutamate ligase;UDP-N-acetylmuramoyl-L-alaninemdashD-glutamate ligase (EC 6.3.2.9), encoded by WP_004894241.1.
- ATP + 2 D-alanine => ADP + D-alanyl-D-alanine + H+ + phosphate in the system. D-alanine-D-alanine ligase;D-alaninemdashD-alanine ligase;D-alanine--D-alanine ligase;D-alanine:D-alanine ligase (EC 6.3.2.4), encoded by WP_034525294.1.
- phosphoenolpyruvate + UDP-N-acetyl-alpha-D-glucosamine => phosphate + UDP-N-acetyl-alpha-D-glucosamine-enolpyruvate in the system. UDP-N-acetylglucosamine 1-carboxyvinyltransferase;UDP-N-acetylglucosamine enolpyruvyl transferase (EC 2.5.1.7), encoded by WP_004895972.1.
- NADPH + H+ + UDP-N-acetyl-alpha-D-glucosamine-enolpyruvate => NADP+ + UDP-N-acetyl-alpha-D-muramate in the system. UDP-N-acetylenolpyruvylglucosamine reductase;UDP-N-acetylenolpyruvoylglucosamine reductase (EC 1.3.1.98), encoded by WP_004893987.1.
- ATP + L-alanine + UDP-N-acetyl-alpha-D-muramate => ADP + UDP-N-acetyl-alpha-D-muramoyl-L-alanine + H+ + phosphate in the system. UDP-N-acetylmuramatemdashL-alanine ligase;UDP-N-acetylmuramate--L-alanine ligase;UDP-N-acetylmuramoyl--L-alanine ligase (EC 6.3.2.8), encoded by WP_004893636.1.

Genes: WP_004895666.1, WP_034525294.1, WP_004893987.1, WP_004895972.1, WP_004894241.1, WP_004893636.1